Phospholipid Biosynthesis CL(14:0/16:0/18:1(9Z)/14:0) (SMP0604805)

Organism: Escherichia coli DH1
Category: Metabolite Pathway / Metabolic

Summary:
Phospholipids are membrane components in E. coli. The major phospholipids of E. coli are phosphatidylethanolamine, phosphatidylglycerol, and cardiolipin. All phospholipids contain sn-glycerol-3-phosphate esterified with fatty acids at the sn-1 and sn-2 positions. The reaction starts from a glycerone phosphate (dihydroxyacetone phosphate) produced in glycolysis. The glycerone phosphate is transformed into an sn-glycerol 3-phosphate (glycerol 3 phosphate) by NADPH-driven glycerol-3-phosphate dehydrogenase. sn-Glycerol 3-phosphate is transformed to a 1-acyl-sn-glycerol 3-phosphate (lysophosphatidic acid). This can be achieved by an sn-glycerol-3-phosphate acyltransferase that interacts either with a long-chain acyl-CoA or with an acyl-[acp]. The 1-acyl-sn-glycerol 3-phosphate is transformed into a 1,2-diacyl-sn-glycerol 3-phosphate (phosphatidic acid) through a 1-acylglycerol-3-phosphate O-acyltransferase. This compound is then converted into a CPD-diacylglycerol through a CTP phosphatidate cytididyltransferase. CPD-diacylglycerol can be transformed either into an L-1-phosphatidylserine or an L-1-phosphatidylglycerol-phosphate through a phosphatidylserine synthase or a phosphatidylglycerophosphate synthase, respectively. The L-1-phosphatidylserine transforms into L-1-phosphatidylethanolamine through a phosphatidylserine decarboxylase. On the other hand, L-1-phosphatidylglycerol-phosphate gets transformed into an L-1-phosphatidyl-glycerol through a phosphatidylglycerophosphatase. These 2 products combine to produce a cardiolipin and an ethanolamine. The L-1 phosphatidyl-glycerol can also interact with cardiolipin synthase resulting in a glycerol and a cardiolipin.

References:
PMID 8041620, PMID 9278503, PMID 16738553, PMID 10074094, PMID 6251087, PMID 6997313, PMID 1557036, PMID 2995358, PMID 2002065, PMID 9205837, PMID 3042771, PMID 7610040, PMID 3003065, PMID 8195097, PMID 9097040, PMID 2846511, PMID 8940025